One subsystem of Lactobacillus hokkaidonensis strain DSM 26202 (Tjmoutinho/Lactobacillus), a genome-scale metabolic model of Paucilactobacillus hokkaidonensis: 12 reactions and 13 genes.
The model file names no subsystems; reactions are grouped by the subsystem or pathway that their identifiers have in BiGG, VMH, KEGG or MetaCyc, so a group may be only a fragment of its pathway.

1. Succinate-semialdehyde:NADP+ oxidoreductase, EC 1.2.1.16, 1.2.1.79
   H2O + NADP + 4-Oxobutanoate => NADPH + Succinate + 2 H+  (cytosol)
   Genes: 1193095_._8_._peg_._1185 or 1193095_._8_._peg_._1962

2. N-Acetyl-L-aspartate amidohydrolase, EC 3.5.1.15
   H2O + N-Acetyl-L-aspartate <=> Acetate + L-Aspartate  (cytosol)
   Genes: 1193095_._8_._peg_._146

3. L-aspartate:L-glutamine amido-ligase (AMP-forming), EC 6.3.5.4
   H2O + ATP + L-Aspartate + L-Glutamine => PPi + AMP + L-Glutamate + 2 H+ + L-Asparagine  (cytosol)
   Genes: 1193095_._8_._peg_._1913

4. L-Glutamate:ammonia ligase (ADP-forming), EC 6.3.1.2
   ATP + NH3 + L-Glutamate => ADP + Phosphate + L-Glutamine + H+  (cytosol)
   Genes: 1193095_._8_._peg_._1273

5. L-Glutamate:NADP+ oxidoreductase (deaminating), EC 1.4.1.3, 1.4.1.4
   H2O + NADP + L-Glutamate <=> NADPH + NH3 + 2-Oxoglutarate + H+  (cytosol)
   Genes: 1193095_._8_._peg_._580

6. L-Aspartate:2-oxoglutarate aminotransferase, EC 2.6.1.1
   2-Oxoglutarate + L-Aspartate <=> L-Glutamate + Oxaloacetate  (cytosol)
   Genes: 1193095_._8_._peg_._1732 or 1193095_._8_._peg_._990

7. L-Asparagine amidohydrolase, EC 3.5.1.1, 3.5.1.38
   H2O + L-Asparagine => NH3 + L-Aspartate  (cytosol)
   Genes: 1193095_._8_._peg_._2212

8. L-Citrulline:L-aspartate ligase (AMP-forming), EC 6.3.4.5
   ATP + L-Aspartate + Citrulline <=> PPi + AMP + 2 H+ + L-Argininosuccinate  (cytosol)
   Genes: 1193095_._8_._peg_._1624

9. 2-(Nomega-L-arginino)succinate arginine-lyase (fumarate-forming), EC 4.3.2.1
   L-Argininosuccinate <=> L-Arginine + Fumarate  (cytosol)
   Genes: 1193095_._8_._peg_._1625

10. Succinate-semialdehyde:NAD+ oxidoreductase, EC 1.2.1.16, 1.2.1.24
   H2O + NAD + 4-Oxobutanoate => NADH + Succinate + 2 H+  (cytosol)
   Genes: 1193095_._8_._peg_._1185 or 1193095_._8_._peg_._1962

11. Carbon-dioxide:ammonia ligase (ADP-forming,carbamate-phosphorylating), EC 6.3.4.16, 6.3.4.16-
   H2O + 2 ATP + CO2 + NH3 <=> 2 ADP + Phosphate + 3 H+ + Carbamoylphosphate  (cytosol)
   Genes: 1193095_._8_._peg_._469

12. L-Alanine:NAD+ oxidoreductase (deaminating), EC 1.4.1.1
   H2O + NAD + L-Alanine <=> NADH + NH3 + Pyruvate + H+  (cytosol)
   Genes: 1193095_._8_._peg_._940

Subsystem: Alanine, aspartate and glutamate metabolism